Pathway: Phenylalanine, tyrosine and tryptophan biosynthesis - Rickettsia prowazekii RpGvF24
KEGG pathway rpv00400
Organism: Rickettsia prowazekii RpGvF24 (Prokaryotes > Bacteria > Alphaproteobacteria > Rickettsia)
Projected from a reference pathway through KEGG orthologs, so not all of it need apply to this organism.
Class: Metabolism > Amino acid metabolism

Reactions
Phenylpyruvate <=> L-Phenylalanine. L-Phenylalanine + 2-Oxoglutarate <=> Phenylpyruvate + L-Glutamate (R00694, EC 2.6.1.1). Catalysed by aspartate aminotransferase: MA7_00435.
3-(4-Hydroxyphenyl)pyruvate <=> L-Tyrosine. L-Tyrosine + 2-Oxoglutarate <=> 3-(4-Hydroxyphenyl)pyruvate + L-Glutamate (R00734, EC 2.6.1.1). Catalysed by aspartate aminotransferase: MA7_00435.
